# Folate transport and metabolism - Thalassotalea sp. PS06
KEGG pathway thap04981
Organism: Thalassotalea sp. PS06 (Prokaryotes > Bacteria > other Gammaproteobacteria > Thalassotalea)
The steps and any description are KEGG's general ones. This genome's genes are matched to them by orthology.
Class: Organismal Systems > Digestive system

[Genes]
FNC98_03165: 5-formyltetrahydrofolate cyclo-ligase [K01934; EC 6.3.3.2]
folA (FNC98_13315): type 3 dihydrofolate reductase [K00287; EC 1.5.1.3]
FNC98_04895: serine hydroxymethyltransferase [K00600; EC 2.1.2.1]
FNC98_12310: thymidylate synthase [K00560; EC 2.1.1.45]
metH (FNC98_04490): methionine synthase [K00548; EC 2.1.1.13]
